Metabolic pathways - Gymnodraco acuticeps (part 6 of 13)
KEGG pathway gacu01100
Organism: Gymnodraco acuticeps (Eukaryotes > Animals > Fishes > other Teleostei)
Projected from a reference pathway through KEGG orthologs, so not all of it need apply to this organism.

Tetrahydrofolate biosynthesis, GTP => THF (module M00126, partly present):
Step 10: From the product of step 8: 6-Hydroxymethyl-7,8-dihydropterin diphosphate <=> Dihydropteroate. Reaction R03067. No gene is listed for this step.
Step 11: Dihydropteroate <=> Dihydrofolate. ATP + Dihydropteroate + L-Glutamate <=> ADP + Orthophosphate + Dihydrofolate (R02237, EC 6.3.2.17). Catalysed by folylpolyglutamate synthase: fpgs (117560176).
Step 12: Dihydrofolate <=> Tetrahydrofolate. Tetrahydrofolate + NAD+ <=> Dihydrofolate + NADH + H+ (R00936, EC 1.5.1.3). Catalysed by dihydrofolate reductase: dhfr (117541192), zgc:153031 (117550822). Alternatively: Tetrahydrofolate + NADP+ <=> Dihydrofolate + NADPH + H+ (R00939, EC 1.5.1.3). Catalysed by dihydrofolate reductase: dhfr, zgc:153031.

GPI-anchor biosynthesis, core oligosaccharide (module M00065, partly present):
Step 1: 1-Phosphatidyl-D-myo-inositol <=> (GlcNAc)1 (Ino-P)1. UDP-N-acetyl-D-glucosamine + 1-Phosphatidyl-D-myo-inositol <=> UDP + G00143 (R05916, EC 2.4.1.198). Catalysed by phosphatidylinositol N-acetylglucosaminyltransferase subunit A: piga (117556789); phosphatidylinositol N-acetylglucosaminyltransferase subunit H: pigh (117554219); phosphatidylinositol N-acetylglucosaminyltransferase subunit C: pigc (117555141); phosphatidylinositol N-acetylglucosaminyltransferase subunit Q: pigq (117557167); phosphatidylinositol N-acetylglucosaminyltransferase subunit P: pigp (117544964); dolichol phosphate-mannose biosynthesis regulatory protein: dpm2 (117547303).
Step 2: (GlcNAc)1 (Ino-P)1 <=> (GlcN)1 (Ino-P)1. G00143 + H2O <=> G00144 + Acetate (R05917, EC 3.5.1.89). Catalysed by N-acetylglucosaminylphosphatidylinositol deacetylase: pigl (117557265).
Step 3: (GlcN)1 (Ino-P)1 <=> (GlcN)1 (Ino(acyl)-P)1. Reaction R05918. No gene is listed for this step.
Step 4: (GlcN)1 (Ino(acyl)-P)1 <=> (GlcN)1 (Ino(acyl)-P)1 (Man)1. Dolichyl phosphate D-mannose + G00145 <=> Dolichyl phosphate + G00146 (R05919, EC 2.4.1.-). Catalysed by GPI mannosyltransferase 1 subunit M: pigm (117543651); GPI mannosyltransferase 1 subunit X: pigx (117555063).
Step 5: (GlcN)1 (Ino(acyl)-P)1 (Man)1 <=> (GlcN)1 (Ino(acyl)-P)1 (Man)2. G00146 + Dolichyl phosphate D-mannose <=> G13128 + Dolichyl phosphate (R12350, EC 2.4.1.-). Catalysed by GPI mannosyltransferase 2: 117553734.
Step 6: (GlcN)1 (Ino(acyl)-P)1 (Man)2 <=> (GlcN)1 (Ino(acyl)-P)1 (Man)2 (EtN)1 (P)1. G13128 + Phosphatidylethanolamine <=> G00148 + 1,2-Diacyl-sn-glycerol (R12351, EC 2.7.-.-). Catalysed by GPI ethanolamine phosphate transferase 1: pign (117551864).
Step 7: (GlcN)1 (Ino(acyl)-P)1 (Man)2 (EtN)1 (P)1 <=> (GlcN)1 (Ino(acyl)-P)1 (Man)3 (EtN)1 (P)1. Dolichyl phosphate D-mannose + G00148 <=> Dolichyl phosphate + G00149 (R05922, EC 2.4.1.-). Catalysed by GPI mannosyltransferase 3: pigb (117533263).
Step 8: (GlcN)1 (Ino(acyl)-P)1 (Man)3 (EtN)1 (P)1 <=> (GlcN)1 (Ino(acyl)-P)1 (Man)3 (EtN)2 (P)2. Phosphatidylethanolamine + G00149 <=> 1,2-Diacyl-sn-glycerol + G13044 (R08107, EC 2.7.-.-). Catalysed by GPI ethanolamine phosphate transferase 2/3 subunit F: pigf (117544810); GPI ethanolamine phosphate transferase 3 subunit O: pigo (117554901).
Step 9: (GlcN)1 (Ino(acyl)-P)1 (Man)3 (EtN)2 (P)2 <=> (GlcN)1 (Ino(acyl)-P)1 (Man)3 (EtN)3 (P)3. Phosphatidylethanolamine + G13044 <=> 1,2-Diacyl-sn-glycerol + G13152 (R12702, EC 2.7.-.-). Catalysed by GPI ethanolamine phosphate transferase 2/3 subunit F: pigf; ethanolamine phosphate transferase 2 subunit G: pigg (117534712).

Glucuronate pathway (uronate pathway) (module M00014, partly present):
Step 1: UDP-glucose <=> UDP-glucuronate. UDP-glucose + H2O + 2 NAD+ <=> UDP-glucuronate + 2 NADH + 2 H+ (R00286, EC 1.1.1.22). Catalysed by UDPglucose 6-dehydrogenase: ugdh (117543437).
Step 2: UDP-glucuronate <=> beta-D-Glucuronoside. UDP-glucuronate + ROH <=> UDP + beta-D-Glucuronoside (R01383, EC 2.4.1.17). Catalysed by glucuronosyltransferase: 117535135, 117538893, 117544090, 117549158, 117552055, 117552056, 117553541, 117555381, 117556632, ugt5g1 (117559455).
Step 3: beta-D-Glucuronoside <=> D-Glucuronate. H2O + beta-D-Glucuronoside <=> D-Glucuronate + Alcohol (R01478, EC 3.2.1.31). Catalysed by beta-glucuronidase: gusb; klotho: kl (117540580).
Step 4: D-Glucuronate <=> L-Gulonate. L-Gulonate + NADP+ <=> D-Glucuronate + NADPH + H+ (R01481, EC 1.1.1.2). Catalysed by alcohol dehydrogenase (NADP+): akr1a1b (117545957), akr1a1a (117546836).
Step 5: L-Gulonate <=> 3-Dehydro-L-gulonate. L-Gulonate + NAD+ <=> 3-Dehydro-L-gulonate + NADH + H+ (R02640, EC 1.1.1.45). Catalysed by L-gulonate 3-dehydrogenase: cryl1 (117536549).
Step 6: 3-Dehydro-L-gulonate <=> L-Xylulose. Reaction R01905. No gene is listed for this step.
Step 7: L-Xylulose <=> Xylitol. Xylitol + NADP+ <=> L-Xylulose + NADPH + H+ (R01904, EC 1.1.1.10). Catalysed by L-xylulose reductase: dcxr (117537670).
Step 8: Xylitol <=> D-Xylulose. Xylitol + NAD+ <=> D-Xylulose + NADH + H+ (R01896, EC 1.1.1.14). Catalysed by L-iditol 2-dehydrogenase: sord (117546956).
Step 9: D-Xylulose <=> D-Xylulose 5-phosphate. Reaction R01639. No gene is listed for this step.

De novo pyrimidine biosynthesis, glutamine (+ PRPP) => UMP (module M00051, partly present):
Step 1: L-Glutamine <=> Carbamoyl phosphate. 2 ATP + L-Glutamine + HCO3- + H2O <=> 2 ADP + Orthophosphate + L-Glutamate + Carbamoyl phosphate (R00575, EC 6.3.5.5). Catalysed by carbamoyl-phosphate synthase / aspartate carbamoyltransferase / dihydroorotase: cad (117535928).
Step 2: Carbamoyl phosphate <=> N-Carbamoyl-L-aspartate. Carbamoyl phosphate + L-Aspartate <=> Orthophosphate + N-Carbamoyl-L-aspartate (R01397, EC 2.1.3.2). Catalysed by carbamoyl-phosphate synthase / aspartate carbamoyltransferase / dihydroorotase: cad.
Step 3: N-Carbamoyl-L-aspartate <=> (S)-Dihydroorotate. (S)-Dihydroorotate + H2O <=> N-Carbamoyl-L-aspartate (R01993, EC 3.5.2.3). Catalysed by carbamoyl-phosphate synthase / aspartate carbamoyltransferase / dihydroorotase: cad.
Step 4: (S)-Dihydroorotate <=> Orotate. (S)-Dihydroorotate + Quinone <=> Orotate + Hydroquinone (R01868, EC 1.3.5.2). Catalysed by dihydroorotate dehydrogenase: dhodh (117546688).
Step 5: Orotate + 5-Phospho-alpha-D-ribose 1-diphosphate <=> Orotidine 5'-phosphate. Orotidine 5'-phosphate + Diphosphate <=> Orotate + 5-Phospho-alpha-D-ribose 1-diphosphate (R01870, EC 2.4.2.10). Catalysed by uridine monophosphate synthetase: umps (117553362).
Step 6: Orotidine 5'-phosphate <=> UMP. Orotidine 5'-phosphate <=> UMP + CO2 (R00965, EC 4.1.1.23). Catalysed by uridine monophosphate synthetase: umps.

Malonate semialdehyde pathway, propanoyl-CoA => acetyl-CoA (module M00013, partly present):
Step 1: Propanoyl-CoA <=> Propenoyl-CoA. Electron-transferring flavoprotein + Propanoyl-CoA <=> Reduced electron-transferring flavoprotein + Propenoyl-CoA (R04432, EC 1.3.8.1). Catalysed by butyryl-CoA dehydrogenase: acads. Alternatively: Propanoyl-CoA + Oxygen <=> Propenoyl-CoA + Hydrogen peroxide (R12356, EC 1.3.3.6). Catalysed by acyl-CoA oxidase: acox1, acox3.
Step 2: Propenoyl-CoA <=> 3-Hydroxypropionyl-CoA. 3-Hydroxypropionyl-CoA <=> Propenoyl-CoA + H2O (R03045, EC 4.2.1.17). Catalysed by enoyl-CoA hydratase: echs1; enoyl-CoA hydratase / 3-hydroxyacyl-CoA dehydrogenase / 3,2-trans-enoyl-CoA isomerase: ehhadh; enoyl-CoA hydratase / long-chain 3-hydroxyacyl-CoA dehydrogenase: hadhab.
Step 3: 3-Hydroxypropionyl-CoA <=> 3-Hydroxypropanoate. 3-Hydroxypropanoate + CoA <=> 3-Hydroxypropionyl-CoA + H2O (R03158, EC 3.1.2.4). Catalysed by 3-hydroxyisobutyryl-CoA hydrolase: hibch (117549530).
Step 4: 3-Hydroxypropanoate <=> 3-Oxopropanoate. Reaction R01608. No gene is listed for this step.
Step 5: 3-Oxopropanoate <=> Acetyl-CoA. 3-Oxopropanoate + CoA + NAD+ <=> Acetyl-CoA + CO2 + NADH + H+ (R00705, EC 1.2.1.18, 1.2.1.27). Catalysed by malonate-semialdehyde dehydrogenase (acetylating) / methylmalonate-semialdehyde dehydrogenase: aldh6a1 (117550022), 117554192. Alternatively: 3-Oxopropanoate + CoA + NADP+ <=> Acetyl-CoA + CO2 + NADPH + H+ (R00706, EC 1.2.1.18). Catalysed by malonate-semialdehyde dehydrogenase (acetylating) / methylmalonate-semialdehyde dehydrogenase: aldh6a1, 117554192.

Heme biosynthesis, bacteria, glutamyl-tRNA => coproporphyrin III => heme (module M00926, partly present):
Step 1: L-Glutamyl-tRNA(Glu) <=> (S)-4-Amino-5-oxopentanoate. Reaction R04109. No gene is listed for this step.
Step 2: (S)-4-Amino-5-oxopentanoate <=> 5-Aminolevulinate. Reaction R02272. No gene is listed for this step.
Step 3: 5-Aminolevulinate <=> Porphobilinogen. Reaction R00036 (alad), as in step 2 of module M00868.
Step 4: Porphobilinogen <=> Hydroxymethylbilane. Reaction R00084 (117562156), as in step 3 of module M00868.
Step 5: Hydroxymethylbilane <=> Uroporphyrinogen III. Reaction R03165 (uros), as in step 4 of module M00868.
Step 6: Uroporphyrinogen III <=> Coproporphyrinogen III. Reaction R03197 (urod), as in step 5 of module M00868.
Step 7: Coproporphyrinogen III <=> Coproporphyrin III. Coproporphyrinogen III + 3 Oxygen <=> Coproporphyrin III + 3 Hydrogen peroxide (R04178, EC 1.3.3.15). Catalysed by protoporphyrinogen/coproporphyrinogen III oxidase: ppox.
Step 8: Coproporphyrin III <=> Fe-coproporphyrin III. Fe-coproporphyrin III + 2 H+ <=> Coproporphyrin III + Fe2+ (R11329, EC 4.99.1.9). Catalysed by protoporphyrin/coproporphyrin ferrochelatase: fech.
Step 9: Fe-coproporphyrin III <=> Heme. Reaction R11522. No gene is listed for this step.

C19-Steroid hormone biosynthesis (androgen backdoor pathway), pregnenolone => androsterone => dihydrotestosterone (module M00977, partly present):
Step 1: Pregnenolone <=> 17alpha-Hydroxypregnenolone. Reaction R03783 (cyp17a1, 117561641), as in step 1 of module M00110.
Step 2: 17alpha-Hydroxypregnenolone <=> 17alpha-Hydroxyprogesterone. 17alpha-Hydroxypregnenolone + NAD+ <=> 17alpha-Hydroxyprogesterone + NADH + H+ (R03327, EC 1.1.1.145, 5.3.3.1). Catalysed by 3beta-hydroxy-Delta5-steroid dehydrogenase / steroid Delta-isomerase: hsd3b1.
Step 3: 17alpha-Hydroxyprogesterone <=> 5alpha-Pregnan-17alpha-ol-3,20-dione. 5alpha-Pregnan-17alpha-ol-3,20-dione + NADP+ <=> 17alpha-Hydroxyprogesterone + NADPH + H+ (R13215, EC 1.3.1.22). Catalysed by 3-oxo-5-alpha-steroid 4-dehydrogenase 1: srd5a1.
Step 4: 5alpha-Pregnan-17alpha-ol-3,20-dione <=> 5alpha-Pregnane-3alpha,17alpha-diol-20-one. Reaction R13216 or R13217. No gene is listed for this step.
Step 5: 5alpha-Pregnane-3alpha,17alpha-diol-20-one <=> Androsterone. 5alpha-Pregnane-3alpha,17alpha-diol-20-one + [Reduced NADPH---hemoprotein reductase] + Oxygen <=> Androsterone + Acetate + [Oxidized NADPH---hemoprotein reductase] + H2O (R13218, EC 1.14.14.32). Catalysed by steroid 17alpha-monooxygenase / 17alpha-hydroxyprogesterone deacetylase: cyp17a1, 117561641.
Step 6: Androsterone <=> Androstan-3alpha,17beta-diol. Androsterone + NADPH + H+ <=> Androstan-3alpha,17beta-diol + NADP+ (R13219, EC 1.1.1.64). Catalysed by testosterone 17beta-dehydrogenase (NADP+): hsd17b3.
Step 7: Androstan-3alpha,17beta-diol <=> Dihydrotestosterone. Androstan-3alpha,17beta-diol + NAD+ <=> Dihydrotestosterone + NADH + H+ (R04330, EC 1.1.1.-). Catalysed by 11-cis-retinol dehydrogenase / 3alpha-hydroxysteroid dehydrogenase: rdh5 (117539526).

NAD biosynthesis, aspartate => quinolinate => NAD (module M00115, partly present):
Step 1: L-Aspartate <=> Iminoaspartate. L-Aspartate + NAD+ <=> Iminoaspartate + NADH + H+ (R07410, EC 1.4.1.21). Catalysed by aspartate dehydrogenase: aspdh (117544107). Alternatively: L-Aspartate + NADP+ <=> Iminoaspartate + NADPH + H+ (R07407, EC 1.4.1.21). Catalysed by aspartate dehydrogenase: aspdh.
Step 2: Iminoaspartate <=> Quinolinate. Reaction R04292. No gene is listed for this step.
Step 3: Quinolinate <=> Nicotinate D-ribonucleotide. Reaction R03348 (117562519), as in step 7 of module M00912.
Step 4: Nicotinate D-ribonucleotide <=> Deamino-NAD+. Reaction R03005 (117532731), as in step 8 of module M00912.
Step 5: Deamino-NAD+ <=> NAD+. Reaction R00257 (nadsyn1), as in step 9 of module M00912.

C5 isoprenoid biosynthesis, mevalonate pathway (module M00095, partly present):
Step 1: Acetyl-CoA <=> Acetoacetyl-CoA. Reaction R00238 (acat1, acat2, acaa2, hadhb, acaa1), as in step 28 of module M00087.
Step 2: Acetoacetyl-CoA + Acetyl-CoA <=> (S)-3-Hydroxy-3-methylglutaryl-CoA. Reaction R01978. No gene is listed for this step.
Step 3: (S)-3-Hydroxy-3-methylglutaryl-CoA <=> (R)-Mevalonate. Reaction R02082. No gene is listed for this step.
Step 4: (R)-Mevalonate <=> (R)-5-Phosphomevalonate. ATP + (R)-Mevalonate <=> ADP + (R)-5-Phosphomevalonate (R02245, EC 2.7.1.36). Catalysed by mevalonate kinase: mvk (117535768).
Step 5: (R)-5-Phosphomevalonate <=> (R)-5-Diphosphomevalonate. ATP + (R)-5-Phosphomevalonate <=> ADP + (R)-5-Diphosphomevalonate (R03245, EC 2.7.4.2). Catalysed by phosphomevalonate kinase: pmvk (117557012).
Step 6: (R)-5-Diphosphomevalonate <=> Isopentenyl diphosphate. ATP + (R)-5-Diphosphomevalonate <=> ADP + Orthophosphate + Isopentenyl diphosphate + CO2 (R01121, EC 4.1.1.33). Catalysed by diphosphomevalonate decarboxylase: mvda (117533234).
Step 7: Isopentenyl diphosphate <=> Dimethylallyl diphosphate (R01123, EC 5.3.3.2). Catalysed by isopentenyl-diphosphate Delta-isomerase: idi1 (117543605).

Adenine ribonucleotide degradation, AMP => Urate (module M00958, partly present):
Step 1: AMP <=> IMP. AMP + H2O <=> IMP + Ammonia (R00181, EC 3.5.4.6). Catalysed by AMP deaminase: ampd1 (117532828), ampd3a (117533280), ampd2b (117542035), 117547400, 117551079, ampd3b (117554969).
Step 2: IMP <=> Inosine. IMP + H2O <=> Inosine + Orthophosphate (R01126, EC 3.1.3.5). Catalysed by 5'-nucleotidase: nt5c1aa (117532464), nt5c2b (117561628); 5'-nucleotidase: 117550006, 117560232.
Step 3: From the substrate of step 1: AMP <=> Adenosine. AMP + H2O <=> Adenosine + Orthophosphate (R00183, EC 3.1.3.5). Catalysed by 5'-nucleotidase: nt5c1aa, nt5c2b; 5'-nucleotidase: 117550006, 117560232.
Step 4: Adenosine <=> Inosine. Adenosine + H2O <=> Inosine + Ammonia (R01560, EC 3.5.4.4). Catalysed by adenosine deaminase: ada (117537403); purine-nucleoside/S-methyl-5'-thioadenosine phosphorylase / adenosine deaminase: 117553338; adenosine deaminase CECR1: ada2a (117550827), ada2b (117559177).
Step 5: Inosine <=> Hypoxanthine. Inosine + Orthophosphate <=> Hypoxanthine + alpha-D-Ribose 1-phosphate (R01863, EC 2.4.2.1). Catalysed by purine-nucleoside phosphorylase: pnp4b (117535463), pnp4a (117539443), pnp6 (117539672), pnp5a (117555527); purine-nucleoside/S-methyl-5'-thioadenosine phosphorylase / adenosine deaminase: 117553338.
Step 6: Hypoxanthine <=> Xanthine. Reaction R01768 or R01769. No gene is listed for this step.
Step 7: Xanthine <=> Urate. Reaction R02103 or R02107. No gene is listed for this step.

O-glycan biosynthesis, mucin type core (module M00056, partly present):
Step 1: [Protein]-L-serine + UDP-N-acetyl-D-galactosamine <=> Tn antigen. UDP-N-acetyl-D-galactosamine + [Protein]-L-serine <=> UDP + Tn antigen (R05907, EC 2.4.1.41). Catalysed by polypeptide N-acetylgalactosaminyltransferase: galnt18b (117533330), galnt11 (117533846), galnt16 (117537122), galnt3 (117538382), galnt6 (117541704), 117550771, 117550797, 117550846, galnt2 (117551398), galnt7 (117551561), galnt9 (117552610), 117553230, galnt1 (117553959), galnt17 (117555639), galnt14 (117556779), galnt13 (117556830), 117556859, 117559176, 117560326, 117560332, galnt4 (117562923), galnt12 (117562924), 117563001.
Step 2: Tn antigen <=> Thomsen-Friedenreich antigen. UDP-D-galactose + Tn antigen <=> UDP + Thomsen-Friedenreich antigen (R05908, EC 2.4.1.122). Catalysed by glycoprotein-N-acetylgalactosamine 3-beta-galactosyltransferase: 117534397, c1galt1la (117541880), c1galt1lb (117551046); C1GALT1-specific chaperone 1: c1galt1c1 (117543486).
Step 3: Thomsen-Friedenreich antigen <=> (Gal)1 (GalNAc)1 (GlcNAc)1 (Ser/Thr)1. UDP-N-acetyl-D-glucosamine + Thomsen-Friedenreich antigen <=> UDP + G00025 (R05912, EC 2.4.1.102). Catalysed by N-acetylglucosaminyltransferase 3, mucin type: 117538980, 117557680; beta-1,6-N-acetylglucosaminyltransferase 4: gcnt4a (117534958), 117561415.
Step 4: From the product of step 1: Tn antigen <=> (GalNAc)1 (GlcNAc)1 (Ser/Thr)1. Reaction R05909. No gene is listed for this step.
Step 5: (GalNAc)1 (GlcNAc)1 (Ser/Thr)1 <=> (GalNAc)1 (GlcNAc)2 (Ser/Thr)1. UDP-N-acetyl-D-glucosamine + G00028 <=> UDP + G00029 (R05915, EC 2.4.1.148). Catalysed by N-acetylglucosaminyltransferase 3, mucin type: 117538980, 117557680.
Step 6: From the product of step 1: Tn antigen <=> (GalNAc)1 (GlcNAc)1 (Ser/Thr)1. Reaction R05910. No gene is listed for this step.

Purine degradation, xanthine => urea (module M00546, partly present):
Step 1: Xanthine <=> Urate. Reaction R02103 or R02107. No gene is listed for this step.
Step 2: Urate <=> 5-Hydroxyisourate. Urate + Oxygen + H2O <=> 5-Hydroxyisourate + Hydrogen peroxide (R02106, EC 1.7.3.3). Catalysed by urate oxidase: uox (117555221).
Step 3: 5-Hydroxyisourate <=> 5-Hydroxy-2-oxo-4-ureido-2,5-dihydro-1H-imidazole-5-carboxylate. 5-Hydroxyisourate + H2O <=> 5-Hydroxy-2-oxo-4-ureido-2,5-dihydro-1H-imidazole-5-carboxylate (R06601, EC 3.5.2.17). Catalysed by 5-hydroxyisourate hydrolase: uraha (117533274), 117562078.
Step 4: 5-Hydroxy-2-oxo-4-ureido-2,5-dihydro-1H-imidazole-5-carboxylate <=> (S)-Allantoin. 5-Hydroxy-2-oxo-4-ureido-2,5-dihydro-1H-imidazole-5-carboxylate <=> (S)-Allantoin + CO2 (R06604, EC 4.1.1.97). Catalysed by 2-oxo-4-hydroxy-4-carboxy-5-ureidoimidazoline decarboxylase: urad (117554988).
Step 5: (S)-Allantoin <=> Allantoate. (S)-Allantoin + H2O <=> Allantoate (R02425, EC 3.5.2.5). Catalysed by allantoinase: zgc:103559 (117559051).
Step 6: Allantoate <=> Urea. Reaction R02422. No gene is listed for this step.

Betaine degradation, bacteria, betaine => pyruvate (module M00975, partly present):
Step 1: Betaine <=> N,N-Dimethylglycine. Reaction R13016. No gene is listed for this step.
Step 2: N,N-Dimethylglycine <=> Sarcosine. Reaction R01565 (dmgdh), as in step 2 of module M00974.
Step 3: Sarcosine <=> Glycine. Sarcosine + H2O + Oxygen <=> Glycine + Formaldehyde + Hydrogen peroxide (R00610, EC 1.5.3.1). Catalysed by sarcosine oxidase / L-pipecolate oxidase: pipox (117539640).
Step 4: Glycine <=> L-Serine. Reaction R00945 (shmt2, shmt1, 117541900, 117552834), as in step 1 of module M00141.
Step 5: L-Serine <=> Pyruvate. L-Serine <=> Pyruvate + Ammonia (R00220, EC 4.3.1.17, 4.3.1.19). Catalysed by threonine dehydratase: 117551679; L-serine/L-threonine ammonia-lyase: 117543852, sdsl (117558527).

Glycosaminoglycan biosynthesis, linkage tetrasaccharide (module M00057, partly present):
Step 1: [Protein]-L-serine <=> (Xyl)1 (Ser)1. Reaction R05925. No gene is listed for this step.
Step 2: (Xyl)1 (Ser)1 <=> (Gal)1 (Xyl)1 (Ser)1. UDP-D-galactose + G00154 <=> UDP + G00155 (R05926, EC 2.4.1.133). Catalysed by xylosylprotein 4-beta-galactosyltransferase: 117550860, b4galt7 (117562487).
Step 3: (Gal)1 (Xyl)1 (Ser)1 <=> (Gal)2 (Xyl)1 (Ser)1. UDP-D-galactose + G00155 <=> UDP + G00156 (R05927, EC 2.4.1.134). Catalysed by galactosylxylosylprotein 3-beta-galactosyltransferase: b3galt6 (117547515).
Step 4: (Gal)2 (Xyl)1 (Ser)1 <=> (Gal)2 (GlcA)1 (Xyl)1 (Ser)1. UDP-D-glucuronate + G00156 <=> UDP + G00157 (R05928, EC 2.4.1.135). Catalysed by galactosylgalactosylxylosylprotein 3-beta-glucuronosyltransferase 3: b3gat3 (117549424).

Guanine ribonucleotide degradation, GMP => Urate (module M00959, partly present):
Step 1: GMP <=> Guanosine. GMP + H2O <=> Guanosine + Orthophosphate (R01227, EC 3.1.3.5). Catalysed by 5'-nucleotidase: nt5c1aa, nt5c2b; 5'-nucleotidase: 117550006, 117560232.
Step 2: Guanosine <=> Guanine. Guanosine + Orthophosphate <=> Guanine + alpha-D-Ribose 1-phosphate (R02147, EC 2.4.2.1). Catalysed by purine-nucleoside phosphorylase: pnp4b, pnp4a, pnp6, pnp5a; purine-nucleoside/S-methyl-5'-thioadenosine phosphorylase / adenosine deaminase: 117553338.
Step 3: Guanine <=> Xanthine. Guanine + H2O <=> Xanthine + Ammonia (R01676, EC 3.5.4.3). Catalysed by guanine deaminase: gda (117560998).
Step 4: Xanthine <=> Urate. Reaction R02103 or R02107. No gene is listed for this step.

C21-Steroid hormone biosynthesis, progesterone => corticosterone/aldosterone (module M00108, partly present):
Step 1: Progesterone <=> 11-Deoxycorticosterone. Progesterone + [Reduced NADPH---hemoprotein reductase] + Oxygen <=> 11-Deoxycorticosterone + [Oxidized NADPH---hemoprotein reductase] + H2O (R02213, EC 1.14.14.16). Catalysed by steroid 21-monooxygenase: cyp21a2.
Step 2: 11-Deoxycorticosterone <=> Corticosterone. 11-Deoxycorticosterone + 2 Reduced ferredoxin + Oxygen + 2 H+ <=> Corticosterone + 2 Oxidized ferredoxin + H2O (R03851, EC 1.14.15.4). Catalysed by steroid 11beta-monooxygenase: 117541005.
Step 3: Corticosterone <=> 18-Hydroxycorticosterone. Reaction R03262. No gene is listed for this step.
Step 4: 18-Hydroxycorticosterone <=> Aldosterone. Reaction R03263. No gene is listed for this step.

GABA biosynthesis, eukaryotes, putrescine => GABA (module M00135, partly present):
Step 1: Putrescine <=> N-Acetylputrescine. Reaction R01156. No gene is listed for this step.
Step 2: N-Acetylputrescine <=> N4-Acetylaminobutanal. N-Acetylputrescine + H2O + Oxygen <=> N4-Acetylaminobutanal + Ammonia + Hydrogen peroxide (R04025, EC 1.4.3.4). Catalysed by monoamine oxidase: maoa (117536694), si:ch211-127i16.2 (117554904).
Step 3: N4-Acetylaminobutanal <=> 4-Acetamidobutanoate. N4-Acetylaminobutanal + NAD+ + H2O <=> 4-Acetamidobutanoate + NADH + H+ (R05050, EC 1.2.1.3). Catalysed by aldehyde dehydrogenase (NAD+): aldh3a2b (117540246), 117554272, aldh16a1 (117559736), 117562182, 117562187; aldehyde dehydrogenase family 9 member A1: aldh9a1b (117545470), aldh9a1a.1 (117559030); aldehyde dehydrogenase family 7 member A1: aldh7a1.
Step 4: 4-Acetamidobutanoate <=> 4-Aminobutanoate. Reaction R01987. No gene is listed for this step.

Conjugated bile acid biosynthesis, cholate => taurocholate/glycocholate (module M00106, partly present):
Step 1: Cholic acid <=> Choloyl-CoA. Reaction R02794. No gene is listed for this step.
Step 2: Choloyl-CoA <=> Taurocholate. Choloyl-CoA + Taurine <=> CoA + Taurocholate (R03720, EC 2.3.1.65). Catalysed by bile acid-CoA:amino acid N-acyltransferase: 117534190.
Step 3: From the product of step 1: Choloyl-CoA <=> Glycocholate. Choloyl-CoA + Glycine <=> CoA + Glycocholate (R03718, EC 2.3.1.65). Catalysed by bile acid-CoA:amino acid N-acyltransferase: 117534190.

Phosphatidylethanolamine (PE) biosynthesis, PA => PS => PE (module M00093, partly present):
Step 1: Phosphatidate <=> CDP-diacylglycerol. CTP + Phosphatidate <=> Diphosphate + CDP-diacylglycerol (R01799, EC 2.7.7.41). Catalysed by phosphatidate cytidylyltransferase: cds1 (117546482), cds2 (117553131).
Step 2: CDP-diacylglycerol <=> Phosphatidylserine. Reaction R01800. No gene is listed for this step.
Step 3: Phosphatidylserine <=> Phosphatidylethanolamine. Phosphatidylserine <=> Phosphatidylethanolamine + CO2 (R02055, EC 4.1.1.65). Catalysed by phosphatidylserine decarboxylase: pisd (117534543).

UDP-GlcA biosynthesis, myo-inositol => GlcA => UDP-GlcA (module M00994, partly present):
Step 1: myo-Inositol <=> D-Glucuronate. myo-Inositol + Oxygen <=> D-Glucuronate + H2O (R01184, EC 1.13.99.1). Catalysed by inositol oxygenase: 117557699.
Step 2: D-Glucuronate <=> D-Glucuronate 1-phosphate. ATP + D-Glucuronate <=> ADP + D-Glucuronate 1-phosphate (R01476, EC 2.7.1.43). Catalysed by glucuronokinase: gkup (117562132).
Step 3: D-Glucuronate 1-phosphate <=> UDP-glucuronate. Reaction R01381. No gene is listed for this step.

Further reactions:
* Obtusifoliol <=> 4alpha-Methyl-5alpha-ergosta-8,14,24(28)-trien-3beta-ol. Obtusifoliol + 3 [Reduced NADPH---hemoprotein reductase] + 3 Oxygen <=> 4alpha-Methyl-5alpha-ergosta-8,14,24(28)-trien-3beta-ol + Formate + 3 [Oxidized NADPH---hemoprotein reductase] + 4 H2O (R05731, EC 1.14.14.154). Catalysed by sterol 14alpha-demethylase: cyp51a1.
* 4alpha-Methyl-5alpha-ergosta-8,14,24(28)-trien-3beta-ol <=> 4alpha-Methylfecosterol. 4alpha-Methyl-5alpha-ergosta-8,14,24(28)-trien-3beta-ol + NADPH + H+ <=> 4alpha-Methylfecosterol + NADP+ (R07483, EC 1.3.1.70). Catalysed by Delta14-sterol reductase: tm7sf2.
* 4alpha-Methylfecosterol <=> 24-Methylenelophenol (R07484, EC 5.3.3.5). Catalysed by cholestenol Delta-isomerase: ebp.
* Delta7-Avenasterol <=> 5-Dehydroavenasterol. Delta7-Avenasterol + 2 Ferrocytochrome b5 + Oxygen + 2 H+ <=> 5-Dehydroavenasterol + 2 Ferricytochrome b5 + 2 H2O (R07486, EC 1.14.19.20). Catalysed by Delta7-sterol 5-desaturase: sc5d.
* 5-Dehydroavenasterol <=> Isofucosterol (R07487, EC 1.3.1.21). Catalysed by 7-dehydrocholesterol reductase: dhcr7.
* Isofucosterol <=> beta-Sitosterol. Isofucosterol + NADPH + H+ <=> beta-Sitosterol + NADP+ (R07488, EC 1.3.1.-). Catalysed by Delta24-sterol reductase: dhcr24.
* Episterol <=> 5-Dehydroepisterol. Episterol + 2 Ferrocytochrome b5 + Oxygen + 2 H+ <=> 5-Dehydroepisterol + 2 Ferricytochrome b5 + 2 H2O (R07491, EC 1.14.19.20). Catalysed by Delta7-sterol 5-desaturase: sc5d.
* 5-Dehydroepisterol <=> 24-Methylenecholesterol (R07492, EC 1.3.1.21). Catalysed by 7-dehydrocholesterol reductase: dhcr7.
* 24-Methylenecholesterol <=> Campesterol. 24-Methylenecholesterol + NADPH + H+ <=> Campesterol + NADP+ (R07493, EC 1.3.1.-). Catalysed by Delta24-sterol reductase: dhcr24.
* (3S)-Citramalyl-CoA <=> Acetyl-CoA + Pyruvate (R00237, EC 4.1.3.25). Catalysed by (S)-citramalyl-CoA lyase: clybl (117544509).
* OPC8-CoA <=> trans-2-Enoyl-OPC8-CoA. OPC8-CoA + FAD <=> trans-2-Enoyl-OPC8-CoA + FADH2 (R07888, EC 1.3.3.6). Catalysed by acyl-CoA oxidase: acox1, acox3.
* 3-Oxo-OPC8-CoA <=> OPC6-CoA. OPC6-CoA + Acetyl-CoA <=> CoA + 3-Oxo-OPC8-CoA (R07891, EC 2.3.1.16). Catalysed by acetyl-CoA acyltransferase 1: acaa1.
* OPC6-CoA <=> trans-2-Enoyl-OPC6-CoA. OPC6-CoA + FAD <=> trans-2-Enoyl-OPC6-CoA + FADH2 (R07892, EC 1.3.3.6). Catalysed by acyl-CoA oxidase: acox1, acox3.
* 3-Oxo-OPC6-CoA <=> OPC4-CoA. OPC4-CoA + Acetyl-CoA <=> CoA + 3-Oxo-OPC6-CoA (R07895, EC 2.3.1.16). Catalysed by acetyl-CoA acyltransferase 1: acaa1.
* OPC4-CoA <=> trans-2-Enoyl-OPC4-CoA. OPC4-CoA + FAD <=> trans-2-Enoyl-OPC4-CoA + FADH2 (R07896, EC 1.3.3.6). Catalysed by acyl-CoA oxidase: acox1, acox3.
* 3-Oxo-OPC4-CoA <=> (+)-7-Isojasmonic acid CoA. (+)-7-Isojasmonic acid CoA + Acetyl-CoA <=> CoA + 3-Oxo-OPC4-CoA (R07899, EC 2.3.1.16). Catalysed by acetyl-CoA acyltransferase 1: acaa1.
* Pyruvate <=> Oxaloacetate. ATP + Pyruvate + HCO3- <=> ADP + Orthophosphate + Oxaloacetate (R00344, EC 6.4.1.1). Catalysed by pyruvate carboxylase: pcxb (117551799).
* Citrate <=> Acetyl-CoA. ATP + Citrate + CoA <=> ADP + Orthophosphate + Acetyl-CoA + Oxaloacetate (R00352, EC 2.3.3.8). Catalysed by ATP citrate (pro-S)-lyase: 117544943, aclya (117548779).
* (2S)-Ethylmalonyl-CoA <=> (2R)-Ethylmalonyl-CoA (R09979, EC 5.1.99.1). Catalysed by methylmalonyl-CoA/ethylmalonyl-CoA epimerase: mcee.
* 2-Oxoglutarate <=> L-Glutamate. L-Glutamate + NADP+ + H2O <=> 2-Oxoglutarate + Ammonia + NADPH + H+ (R00248, EC 1.4.1.3). Catalysed by glutamate dehydrogenase (NAD(P)+): glud1b (117544226), 117555677.
* D-Erythrose 4-phosphate + Glycerone phosphate <=> Sedoheptulose 1,7-bisphosphate. Sedoheptulose 1,7-bisphosphate <=> Glycerone phosphate + D-Erythrose 4-phosphate (R01829, EC 4.1.2.13). Catalysed by fructose-bisphosphate aldolase, class I: aldocb, aldoca, aldoab, aldob.
* 3-Methyl-2-oxobutanoic acid <=> L-Valine. L-Valine + 2-Oxoglutarate <=> 3-Methyl-2-oxobutanoic acid + L-Glutamate (R01214, EC 2.6.1.42). Catalysed by branched-chain amino acid aminotransferase: bcat2.
* (S)-3-Methyl-2-oxopentanoic acid <=> L-Isoleucine. L-Isoleucine + 2-Oxoglutarate <=> (S)-3-Methyl-2-oxopentanoic acid + L-Glutamate (R02199, EC 2.6.1.42). Catalysed by branched-chain amino acid aminotransferase: bcat2.
* L-Histidinol phosphate <=> L-Histidinol. L-Histidinol phosphate + H2O <=> L-Histidinol + Orthophosphate (R03013, EC 3.1.3.15). Catalysed by histidinol-phosphatase: 117553278.
* D-Glycerate <=> 2-Phospho-D-glycerate. D-Glycerate + ATP <=> 2-Phospho-D-glycerate + ADP (R08572, EC 2.7.1.165). Catalysed by glycerate 2-kinase: glyctk (117548054).
* L-Glutamate <=> L-Glutamyl-tRNA(Glu). tRNA(Glu) + L-Glutamate + ATP <=> L-Glutamyl-tRNA(Glu) + Diphosphate + AMP (R05578, EC 6.1.1.17). Catalysed by glutamyl-tRNA synthetase: ears2 (117533121); bifunctional glutamyl/prolyl-tRNA synthetase: eprs1 (117557825).
* Malonyl-[acp] methyl ester <=> 3-Ketoglutaryl-[acp] methyl ester. Malonyl-[acp] methyl ester + Malonyl-[acyl-carrier protein] <=> 3-Ketoglutaryl-[acp] methyl ester + CO2 + Acyl-carrier protein (R10115, EC 2.3.1.179). Catalysed by 3-oxoacyl-[acyl-carrier-protein] synthase II: oxsm.
* Glutaryl-[acp] methyl ester <=> 3-Ketopimeloyl-[acp] methyl ester. Glutaryl-[acp] methyl ester + Malonyl-[acyl-carrier protein] <=> 3-Ketopimeloyl-[acp] methyl ester + CO2 + Acyl-carrier protein (R10119, EC 2.3.1.179). Catalysed by 3-oxoacyl-[acyl-carrier-protein] synthase II: oxsm.
* alpha-D-Sedoheptulopyranose 7-phosphate <=> 2-epi-5-epi-Valiolone. alpha-D-Sedoheptulopyranose 7-phosphate <=> 2-epi-5-epi-Valiolone + Orthophosphate (R10937, EC 4.2.3.152). Catalysed by 2-epi-5-epi-valiolone synthase: eevs (117543702).
* Dodecanoyl-[acyl-carrier protein] <=> Dodecanoic acid. Dodecanoyl-[acyl-carrier protein] + H2O <=> Acyl-carrier protein + Dodecanoic acid (R04014, EC 3.1.2.21). Catalysed by medium-chain acyl-[acyl-carrier-protein] hydrolase: olah (117559292).
* Uridine <=> alpha-D-Ribose 1-phosphate. Uridine + Orthophosphate <=> Uracil + alpha-D-Ribose 1-phosphate (R01876, EC 2.4.2.3). Catalysed by uridine phosphorylase: upp1 (117553875), upp2 (117556864).
* Riboflavin <=> FMN. ATP + Riboflavin <=> ADP + FMN (R00549, EC 2.7.1.26). Catalysed by riboflavin kinase: rfk (117544002).
* FMN <=> FAD. ATP + FMN <=> Diphosphate + FAD (R00161, EC 2.7.7.2). Catalysed by FAD synthetase: flad1 (117553869).
* 5-Methoxy-2-methyl-3-(all-trans-polyprenyl)benzene-1,4-diol <=> 3-Demethylubiquinol. 5-Methoxy-2-methyl-3-(all-trans-polyprenyl)benzene-1,4-diol + Reduced acceptor + Oxygen <=> 3-Demethylubiquinol + Acceptor + H2O (R12067, EC 1.14.99.60). Catalysed by 3-demethoxyubiquinol 3-hydroxylase: coq7.
* L-Cystathionine <=> L-Homocysteine. L-Cystathionine + H2O <=> L-Homocysteine + Ammonia + Pyruvate (R01286, EC 4.4.1.13). Catalysed by kynurenine---oxoglutarate transaminase / cysteine-S-conjugate beta-lyase / glutamine---phenylpyruvate transaminase: kyat1 (117533095), 117559060.
